One subsystem of 762983.3 (emmamglass/ProbioticsAndWomensHealth), a genome-scale metabolic model of Succinatimonas hippei YIT 12066: 3 reactions and 1 gene.
The model file names no subsystems; reactions are grouped by the subsystem or pathway that their identifiers have in BiGG, VMH, KEGG or MetaCyc, so a group may be only a fragment of its pathway.

1. (-)-Limonene,NADPH:oxygen oxidoreductase (6-hydroxylating), EC 1.14.13.48
   Limonene + NADPH + O2 + H+ => (-)-trans-Carveol + H2O + NADP  (cytosol)
   Genes: ag:AAC25032

2. Carveol Dehydrogenase, EC 1.1.1.243
   NADP + (-)-trans-Carveol <=> Carvol + NADPH + H+  (cytosol)
   Genes: ag:AAC25032

3. (-)-Limonene,NADPH:oxygen oxidoreductase (7-hydroxylating), EC 1.14.13.49
   NADPH + O2 + H+ + Limonene => Perillyl alcohol + H2O + NADP  (cytosol)
   Genes: ag:AAC25032

Subsystem: Monoterpenoid biosynthesis